# Carotenoid biosynthesis - Rhizobium sp. 11515TR
KEGG pathway rhr00906
Organism: Rhizobium sp. 11515TR (Prokaryotes > Bacteria > Alphaproteobacteria > Rhizobium)
Genes are placed on KEGG's reference pathway by orthology. The organism may not use every step.
Class: Metabolism > Metabolism of terpenoids and polyketides

[Reactions]
Geranylgeranyl diphosphate => Prephytoene diphosphate. 2 Geranylgeranyl diphosphate <=> Diphosphate + Prephytoene diphosphate (R02065, EC 2.5.1.32). Catalysed by 15-cis-phytoene synthase: CKA34_11685.
Prephytoene diphosphate => 15-cis-Phytoene. Prephytoene diphosphate <=> Diphosphate + 15-cis-Phytoene (R04218, EC 2.5.1.32). Catalysed by 15-cis-phytoene synthase: CKA34_11685.
Prephytoene diphosphate => 15-cis-Phytoene. Prephytoene diphosphate <=> all-trans-Phytoene + Diphosphate (R07270, EC 2.5.1.32). Catalysed by 15-cis-phytoene synthase: CKA34_11685.
